Transport, periplasmatic in Escherichia coli P0298942 10 (part 1 of 6)
Subsystem of AGORA2 Escherichia coli P0298942 10, a genome-scale metabolic model of Escherichia coli P0298942 10, version 2.01. It holds 1147 reactions.

1. 1,5-Diaminopentane diffusion extracellular to periplasm (15DAPtex)
   1,5-Diaminopentane [extracellular space] <-> 1,5-Diaminopentane [periplasm]

2. Lysine/Cadaverine antiporter, periplasmatic (CADVtpp)
   1,5-Diaminopentane [cytosol] + H+ [periplasm] + L-lysine [periplasm] <-> 1,5-Diaminopentane [periplasm] + H+ [cytosol] + L-lysine [cytosol]

3. L-lysine reversible transport via proton symport, periplasmatic (LYSt2rpp)
   H+ [periplasm] + L-lysine [periplasm] <-> H+ [cytosol] + L-lysine [cytosol]

4. L-lysine transport out via proton antiport (cytoplasm to extracellular), periplasmatic (LYSt3pp)
   H+ [periplasm] + L-lysine [cytosol] -> H+ [cytosol] + L-lysine [periplasm]

5. L-lysine diffusion extracellular to periplasm (LYS_Ltex)
   L-lysine [extracellular space] <-> L-lysine [periplasm]

6. 1,5-Diaminopentane (cadaverine) export, periplasmatic (15DAPtpp)
   1,5-Diaminopentane [cytosol] -> 1,5-Diaminopentane [periplasm]

7. 1-hydroxy S-ibuprofen-glucuronide diffusion extracellular to periplasm (1HIBUPGLU_Stex)
   1-hydroxy S-ibuprofen-glucuronide [extracellular space] <-> 1-hydroxy S-ibuprofen-glucuronide [periplasm]

8. Glucuronate transport in via proton symport (in),1-hydroxy S-ibuprofen-glucuronide, periplasmatic (1HIBUPGLU_St2pp)
   1-hydroxy S-ibuprofen-glucuronide [periplasm] + H+ [periplasm] -> 1-hydroxy S-ibuprofen-glucuronide [cytosol] + H+ [cytosol]

9. beta-glucuronidase reaction product export,1-hydroxy S-ibuprofen, periplasmatic (1HIBUP_Stepp)
   1-hydroxy S-ibuprofen [cytosol] -> 1-hydroxy S-ibuprofen [periplasm]

10. 1-hydroxy S-ibuprofen diffusion extracellular to periplasm (1HIBUP_Stex)
   1-hydroxy S-ibuprofen [extracellular space] <-> 1-hydroxy S-ibuprofen [periplasm]

11. 1-OH-midazolam-glucuronide diffusion extracellular to periplasm (1HMDGLUCtex)
   1-OH-midazolam-glucuronide [extracellular space] <-> 1-OH-midazolam-glucuronide [periplasm]

12. Glucuronate transport in via proton symport 1-OH-midazolam-glucuronide, periplasmatic (1HMDGLUCt2pp)
   1-OH-midazolam-glucuronide [periplasm] + H+ [periplasm] -> 1-OH-midazolam-glucuronide [cytosol] + H+ [cytosol]

13. beta-glucuronidase reaction product export 1-OH-midazolam, periplasmatic (1OHMDZtepp)
   1-OH-midazolam [cytosol] -> 1-OH-midazolam [periplasm]

14. 1-OH-midazolam diffusion extracellular to periplasm (1OHMDZtex)
   1-OH-midazolam [extracellular space] <-> 1-OH-midazolam [periplasm]

15. 2-Dehydro-3-deoxy-D-gluconate diffusion extracellular to periplasm (2DDGLCNtex)
   2-Dehydro-3-deoxy-D-gluconate [extracellular space] <-> 2-Dehydro-3-deoxy-D-gluconate [periplasm]

16. 2-dehydro-3-deoxy-D-gluconate transport via proton symport, reversible, periplasmatic (DDGLCNt2rpp)
   2-Dehydro-3-deoxy-D-gluconate [periplasm] + H+ [periplasm] <-> 2-Dehydro-3-deoxy-D-gluconate [cytosol] + H+ [cytosol]

17. 2-Demethylmenaquinone 8 diffusion extracellular to periplasm (2DMMQ8tex)
   2-Demethylmenaquinone 8 [extracellular space] <-> 2-Demethylmenaquinone 8 [periplasm]

18. 2-Demethylmenaquinone 8 uptake via ABC transporter, periplasmatic (2DMMQ8abcpp)
   2-Demethylmenaquinone 8 [periplasm] + ATP [cytosol] + H2O [cytosol] -> 2-Demethylmenaquinone 8 [cytosol] + ADP [cytosol] + H+ [cytosol] + phosphate [cytosol]

19. 2-hydroxy-atorvastatin-acyl-glucuronide diffusion extracellular to periplasm (2HATVACIDGLUCtex)
   2-hydroxy-atorvastatin-acyl-glucuronide [extracellular space] <-> 2-hydroxy-atorvastatin-acyl-glucuronide [periplasm]

20. Glucuronate transport in via proton symport 2-hydroxy-atorvastatin-acyl-glucuronide, periplasmatic (2HATVACIDGLUCt2pp)
   2-hydroxy-atorvastatin-acyl-glucuronide [periplasm] + H+ [periplasm] -> 2-hydroxy-atorvastatin-acyl-glucuronide [cytosol] + H+ [cytosol]

21. beta-glucuronidase reaction product export 2-hydroxy-atorvastatin-acid / ortho-hydroxy-atorvastatin acid, periplasmatic (2HATVACIDtepp)
   2-hydroxy-atorvastatin-acid / ortho-hydroxy-atorvastatin acid [cytosol] -> 2-hydroxy-atorvastatin-acid / ortho-hydroxy-atorvastatin acid [periplasm]

22. 2-hydroxy-atorvastatin-acid / ortho-hydroxy-atorvastatin acid diffusion extracellular to periplasm (2HATVACIDtex)
   2-hydroxy-atorvastatin-acid / ortho-hydroxy-atorvastatin acid [extracellular space] <-> 2-hydroxy-atorvastatin-acid / ortho-hydroxy-atorvastatin acid [periplasm]

23. 2-hydroxy-atorvastatin-lactone-glucuronide diffusion extracellular to periplasm (2HATVLACGLUCtex)
   2-hydroxy-atorvastatin-lactone-glucuronide [extracellular space] <-> 2-hydroxy-atorvastatin-lactone-glucuronide [periplasm]

24. Glucuronate transport in via proton symport 2-hydroxy-atorvastatin-lactone-glucuronide, periplasmatic (2HATVLACGLUCt2pp)
   2-hydroxy-atorvastatin-lactone-glucuronide [periplasm] + H+ [periplasm] -> 2-hydroxy-atorvastatin-lactone-glucuronide [cytosol] + H+ [cytosol]

25. beta-glucuronidase reaction product export 2-hydroxy-atorvastatin-lactone / ortho-hydroxy-atorvastatin lactone, periplasmatic (2HATVLACtepp)
   2-hydroxy-atorvastatin-lactone / ortho-hydroxy-atorvastatin lactone [cytosol] -> 2-hydroxy-atorvastatin-lactone / ortho-hydroxy-atorvastatin lactone [periplasm]

26. 2-hydroxy-atorvastatin-lactone / ortho-hydroxy-atorvastatin lactone diffusion extracellular to periplasm (2HATVLACtex)
   2-hydroxy-atorvastatin-lactone / ortho-hydroxy-atorvastatin lactone [extracellular space] <-> 2-hydroxy-atorvastatin-lactone / ortho-hydroxy-atorvastatin lactone [periplasm]

27. 2-hydroxy S-ibuprofen-glucuronide diffusion extracellular to periplasm (2HIBUPGLU_Stex)
   2-hydroxy S-ibuprofen-glucuronide [extracellular space] <-> 2-hydroxy S-ibuprofen-glucuronide [periplasm]

28. Glucuronate transport in via proton symport (in),2-hydroxy S-ibuprofen-glucuronide, periplasmatic (2HIBUPGLU_St2pp)
   2-hydroxy S-ibuprofen-glucuronide [periplasm] + H+ [periplasm] -> 2-hydroxy S-ibuprofen-glucuronide [cytosol] + H+ [cytosol]

29. beta-glucuronidase reaction product export,2-hydroxy-S-ibuprofen, periplasmatic (2HIBUP_Stepp)
   2-hydroxy-S-ibuprofen [cytosol] -> 2-hydroxy-S-ibuprofen [periplasm]

30. 2-hydroxy-S-ibuprofen diffusion extracellular to periplasm (2HIBUP_Stex)
   2-hydroxy-S-ibuprofen [extracellular space] <-> 2-hydroxy-S-ibuprofen [periplasm]

31. 2-Hydroxyphenylacetate diffusion extracellular to periplasm (2HYOXPLACtex)
   2-Hydroxyphenylacetate [extracellular space] <-> 2-Hydroxyphenylacetate [periplasm]

32. 2-Hydroxyphenylacetate transport in via proton symport reversible, periplasmatic (2HYOXPLACt2rpp)
   2-Hydroxyphenylacetate [periplasm] + H+ [periplasm] <-> 2-Hydroxyphenylacetate [cytosol] + H+ [cytosol]

33. 2-Oxobutanoate diffusion extracellular to periplasm (2OBUTtex)
   2-Oxobutanoate [extracellular space] <-> 2-Oxobutanoate [periplasm]

34. 2-Oxobutanoate transport via proton symport, reversible, periplasmatic (2OBUTt2rpp)
   2-Oxobutanoate [periplasm] + H+ [periplasm] <-> 2-Oxobutanoate [cytosol] + H+ [cytosol]

35. 2-Hydroxy Carbamazepine Glucuronide diffusion extracellular to periplasm (2OH_CBZ_GLCtex)
   2-Hydroxy Carbamazepine Glucuronide [extracellular space] <-> 2-Hydroxy Carbamazepine Glucuronide [periplasm]

36. Glucuronate transport in via proton symport 2-Hydroxy Carbamazepine Glucuronide, periplasmatic (2OH_CBZ_GLCt2pp)
   2-Hydroxy Carbamazepine Glucuronide [periplasm] + H+ [periplasm] -> 2-Hydroxy Carbamazepine Glucuronide [cytosol] + H+ [cytosol]

37. beta-glucuronidase reaction product export 2-Hydroxycarbamazepine, periplasmatic (2OH_CBZtepp)
   2-Hydroxycarbamazepine [cytosol] -> 2-Hydroxycarbamazepine [periplasm]

38. 2-Hydroxycarbamazepine diffusion extracellular to periplasm (2OH_CBZtex)
   2-Hydroxycarbamazepine [extracellular space] <-> 2-Hydroxycarbamazepine [periplasm]

39. 2-Hydroxymetronidazole Glucuronide diffusion extracellular to periplasm (2OH_MTZ_GLCtex)
   2-Hydroxymetronidazole Glucuronide [extracellular space] <-> 2-Hydroxymetronidazole Glucuronide [periplasm]

40. Glucuronate transport in via proton symport 2-Hydroxymetronidazole Glucuronide, periplasmatic (2OH_MTZ_GLCt2pp)
   2-Hydroxymetronidazole Glucuronide [periplasm] + H+ [periplasm] -> 2-Hydroxymetronidazole Glucuronide [cytosol] + H+ [cytosol]

41. beta-glucuronidase reaction product export 2-Hydroxymetronidazole, periplasmatic (2OH_MTZtepp)
   2-Hydroxymetronidazole [cytosol] -> 2-Hydroxymetronidazole [periplasm]

42. 2-Hydroxymetronidazole diffusion extracellular to periplasm (2OH_MTZtex)
   2-Hydroxymetronidazole [extracellular space] <-> 2-Hydroxymetronidazole [periplasm]

43. (3,4-dihydroxyphenyl)acetate diffusion extracellular to periplasm (34DHPHAtex)
   (3,4-dihydroxyphenyl)acetate [extracellular space] <-> (3,4-dihydroxyphenyl)acetate [periplasm]

44. (3,4-dihydroxyphenyl)acetate transport in via proton symport reversible, periplasmatic (34DHPHAt2rpp)
   (3,4-dihydroxyphenyl)acetate [periplasm] + H+ [periplasm] <-> (3,4-dihydroxyphenyl)acetate [cytosol] + H+ [cytosol]

45. L-dopa diffusion extracellular to periplasm (34DHPHEtex)
   L-dopa [extracellular space] <-> L-dopa [periplasm]

46. L-Dopa/Dopamine antiport, periplasmatic (DOPA34DHPHEtpp)
   L-dopa [periplasm] + Dopamine [cytosol] <-> L-dopa [cytosol] + Dopamine [periplasm]

47. Dopamine diffusion extracellular to periplasm (DOPAtex)
   Dopamine [extracellular space] <-> Dopamine [periplasm]

48. 3-hydroxy S-ibuprofen-glucuronide diffusion extracellular to periplasm (3HIBUPGLU_Stex)
   3-hydroxy S-ibuprofen-glucuronide [extracellular space] <-> 3-hydroxy S-ibuprofen-glucuronide [periplasm]

49. Glucuronate transport in via proton symport (in),3-hydroxy S-ibuprofen-glucuronide, periplasmatic (3HIBUPGLU_St2pp)
   3-hydroxy S-ibuprofen-glucuronide [periplasm] + H+ [periplasm] -> 3-hydroxy S-ibuprofen-glucuronide [cytosol] + H+ [cytosol]

50. beta-glucuronidase reaction product export,3-hydroxy S-ibuprofen, periplasmatic (3HIBUP_Stepp)
   3-hydroxy S-ibuprofen [cytosol] -> 3-hydroxy S-ibuprofen [periplasm]

51. 3-hydroxy S-ibuprofen diffusion extracellular to periplasm (3HIBUP_Stex)
   3-hydroxy S-ibuprofen [extracellular space] <-> 3-hydroxy S-ibuprofen [periplasm]

52. 3-Hydroxyphenylacetate diffusion extracellular to periplasm (3HPHACtex)
   3-Hydroxyphenylacetate [extracellular space] <-> 3-Hydroxyphenylacetate [periplasm]

53. 3-Hydroxyphenylacetate transport in via proton symport reversible, periplasmatic (33HPHACt2rpp)
   3-Hydroxyphenylacetate [periplasm] + H+ [periplasm] <-> 3-Hydroxyphenylacetate [cytosol] + H+ [cytosol]

54. beta-glucuronidase reaction product export 3-methoxy-acetaminophen, periplasmatic (3MEACMPtepp)
   3-methoxy-acetaminophen [cytosol] -> 3-methoxy-acetaminophen [periplasm]

55. 3-methoxy-acetaminophen diffusion extracellular to periplasm (3MEACMPtex)
   3-methoxy-acetaminophen [extracellular space] <-> 3-methoxy-acetaminophen [periplasm]

56. 3-Hydroxy Carbamazepine Glucuronide diffusion extracellular to periplasm (3OH_CBZ_GLCtex)
   3-Hydroxy Carbamazepine Glucuronide [extracellular space] <-> 3-Hydroxy Carbamazepine Glucuronide [periplasm]

57. Glucuronate transport in via proton symport 3-Hydroxy Carbamazepine Glucuronide, periplasmatic (3OH_CBZ_GLCt2pp)
   3-Hydroxy Carbamazepine Glucuronide [periplasm] + H+ [periplasm] -> 3-Hydroxy Carbamazepine Glucuronide [cytosol] + H+ [cytosol]

58. beta-glucuronidase reaction product export 3-Hydroxycarbamazepine, periplasmatic (3OH_CBZtepp)
   3-Hydroxycarbamazepine [cytosol] -> 3-Hydroxycarbamazepine [periplasm]

59. 3-Hydroxycarbamazepine diffusion extracellular to periplasm (3OH_CBZtex)
   3-Hydroxycarbamazepine [extracellular space] <-> 3-Hydroxycarbamazepine [periplasm]

60. 3-Hydroxydesloratadine Glucuronide diffusion extracellular to periplasm (3OH_DLOR_GLCtex)
   3-Hydroxydesloratadine Glucuronide [extracellular space] <-> 3-Hydroxydesloratadine Glucuronide [periplasm]

61. Glucuronate transport in via proton symport 3-Hydroxydesloratadine Glucuronide, periplasmatic (3OH_DLOR_GLCt2pp)
   3-Hydroxydesloratadine Glucuronide [periplasm] + H+ [periplasm] -> 3-Hydroxydesloratadine Glucuronide [cytosol] + H+ [cytosol]

62. beta-glucuronidase reaction product export 3-Hydroxydesloratadine, periplasmatic (3OH_DLORtepp)
   3-Hydroxydesloratadine [cytosol] -> 3-Hydroxydesloratadine [periplasm]

63. 3-Hydroxydesloratadine diffusion extracellular to periplasm (3OH_DLORtex)
   3-Hydroxydesloratadine [extracellular space] <-> 3-Hydroxydesloratadine [periplasm]

64. 3-Hydroxy N-Desethylamiodarone Glucuronide (3-Hydroxy_MDEA_Glc) (M15) diffusion extracellular to periplasm (3OH_MDEA_GLCtex)
   3-Hydroxy N-Desethylamiodarone Glucuronide (3-Hydroxy_MDEA_Glc) (M15) [extracellular space] <-> 3-Hydroxy N-Desethylamiodarone Glucuronide (3-Hydroxy_MDEA_Glc) (M15) [periplasm]

65. Glucuronate transport in via proton symport 3-Hydroxy N-Desethylamiodarone Glucuronide (3-Hydroxy_MDEA_Glc) (M15), periplasmatic (3OH_MDEA_GLCt2pp)
   3-Hydroxy N-Desethylamiodarone Glucuronide (3-Hydroxy_MDEA_Glc) (M15) [periplasm] + H+ [periplasm] -> 3-Hydroxy N-Desethylamiodarone Glucuronide (3-Hydroxy_MDEA_Glc) (M15) [cytosol] + H+ [cytosol]

66. beta-glucuronidase reaction product export 3-Hydroxy N-Desethylamiodarone (3-Hydroxy_MDEA) (M8), periplasmatic (3OH_MDEAtepp)
   3-Hydroxy N-Desethylamiodarone (3-Hydroxy_MDEA) (M8) [cytosol] -> 3-Hydroxy N-Desethylamiodarone (3-Hydroxy_MDEA) (M8) [periplasm]

67. 3-Hydroxy N-Desethylamiodarone (3-Hydroxy_MDEA) (M8) diffusion extracellular to periplasm (3OH_MDEAtex)
   3-Hydroxy N-Desethylamiodarone (3-Hydroxy_MDEA) (M8) [extracellular space] <-> 3-Hydroxy N-Desethylamiodarone (3-Hydroxy_MDEA) (M8) [periplasm]

68. 3-Hydroxymorphinan O-Glucuronide diffusion extracellular to periplasm (3OH_MXN_GLCtex)
   3-Hydroxymorphinan O-Glucuronide [extracellular space] <-> 3-Hydroxymorphinan O-Glucuronide [periplasm]

69. Glucuronate transport in via proton symport 3-Hydroxymorphinan O-Glucuronide, periplasmatic (3OH_MXN_GLCt2pp)
   3-Hydroxymorphinan O-Glucuronide [periplasm] + H+ [periplasm] -> 3-Hydroxymorphinan O-Glucuronide [cytosol] + H+ [cytosol]

70. beta-glucuronidase reaction product export 3-Hydroxymorphinan, periplasmatic (3OH_MXNtepp)
   3-Hydroxymorphinan [cytosol] -> 3-Hydroxymorphinan [periplasm]

71. 3-Hydroxymorphinan diffusion extracellular to periplasm (3OH_MXNtex)
   3-Hydroxymorphinan [extracellular space] <-> 3-Hydroxymorphinan [periplasm]

72. 4-Aminobutanoate diffusion extracellular to periplasm (4ABUTtex)
   4-Aminobutanoate [extracellular space] <-> 4-Aminobutanoate [periplasm]

73. 4-aminobutyrate reversible transport in via proton symport, irreversible, periplasmatic (ABUTt2pp)
   4-Aminobutanoate [periplasm] + H+ [periplasm] -> 4-Aminobutanoate [cytosol] + H+ [cytosol]

74. 4-aminobutyrate/glutamate antiport, periplasmatic (GLUABUTt7pp)
   4-Aminobutanoate [cytosol] + L-glutamate [periplasm] <-> 4-Aminobutanoate [periplasm] + L-glutamate [cytosol]

75. 4-Aminobenzoate diffusion extracellular to periplasm (4ABZtex)
   4-Aminobenzoate [extracellular space] <-> 4-Aminobenzoate [periplasm]

76. 4-aminobenzoic acid transport via proton symport, periplasmatic (4ABZt2pp)
   4-Aminobenzoate [periplasm] + H+ [periplasm] -> 4-Aminobenzoate [cytosol] + H+ [cytosol]

77. 4-Dehydroxytempol 1-O-Glucuronide diffusion extracellular to periplasm (4DH_TPNO_1GLCtex)
   4-Dehydroxytempol 1-O-Glucuronide [extracellular space] <-> 4-Dehydroxytempol 1-O-Glucuronide [periplasm]

78. Glucuronate transport in via proton symport 4-Dehydroxytempol 1-O-Glucuronide, periplasmatic (4DH_TPNO_1GLCt2pp)
   4-Dehydroxytempol 1-O-Glucuronide [periplasm] + H+ [periplasm] -> 4-Dehydroxytempol 1-O-Glucuronide [cytosol] + H+ [cytosol]

79. beta-glucuronidase reaction product export 4-Dehydroxytempol, periplasmatic (4DH_TPNOtepp)
   4-Dehydroxytempol [cytosol] -> 4-Dehydroxytempol [periplasm]

80. 4-Dehydroxytempol diffusion extracellular to periplasm (4DH_TPNOtex)
   4-Dehydroxytempol [extracellular space] <-> 4-Dehydroxytempol [periplasm]

81. 4-OH-midazolam-glucuronide diffusion extracellular to periplasm (4HMDGLUCtex)
   4-OH-midazolam-glucuronide [extracellular space] <-> 4-OH-midazolam-glucuronide [periplasm]

82. Glucuronate transport in via proton symport 4-OH-midazolam-glucuronide, periplasmatic (4HMDGLUCt2pp)
   4-OH-midazolam-glucuronide [periplasm] + H+ [periplasm] -> 4-OH-midazolam-glucuronide [cytosol] + H+ [cytosol]

83. beta-glucuronidase reaction product export 4-OH-midazolam, periplasmatic (4OHMDZtepp)
   4-OH-midazolam [cytosol] -> 4-OH-midazolam [periplasm]

84. 4-OH-midazolam diffusion extracellular to periplasm (4OHMDZtex)
   4-OH-midazolam [extracellular space] <-> 4-OH-midazolam [periplasm]

85. 4-Hydroxydiclofenac Glucuronide diffusion extracellular to periplasm (4OH_DCF_GLCtex)
   4-Hydroxydiclofenac Glucuronide [extracellular space] <-> 4-Hydroxydiclofenac Glucuronide [periplasm]

86. Glucuronate transport in via proton symport 4-Hydroxydiclofenac Glucuronide, periplasmatic (4OH_DCF_GLCt2pp)
   4-Hydroxydiclofenac Glucuronide [periplasm] + H+ [periplasm] -> 4-Hydroxydiclofenac Glucuronide [cytosol] + H+ [cytosol]

87. beta-glucuronidase reaction product export 4-Hydroxydiclofenac, periplasmatic (4OH_DCFtepp)
   4-Hydroxydiclofenac [cytosol] -> 4-Hydroxydiclofenac [periplasm]

88. 4-Hydroxydiclofenac diffusion extracellular to periplasm (4OH_DCFtex)
   4-Hydroxydiclofenac [extracellular space] <-> 4-Hydroxydiclofenac [periplasm]

89. 4-Hydroxybenzyl Ketoprofen Glucuronide diffusion extracellular to periplasm (4OH_KP_GLCtex)
   4-Hydroxybenzyl Ketoprofen Glucuronide [extracellular space] <-> 4-Hydroxybenzyl Ketoprofen Glucuronide [periplasm]

90. Glucuronate transport in via proton symport 4-Hydroxybenzyl Ketoprofen Glucuronide, periplasmatic (4OH_KP_GLCt2pp)
   4-Hydroxybenzyl Ketoprofen Glucuronide [periplasm] + H+ [periplasm] -> 4-Hydroxybenzyl Ketoprofen Glucuronide [cytosol] + H+ [cytosol]

91. beta-glucuronidase reaction product export 4-Hydroxybenzyl Ketoprofen, periplasmatic (4OH_KPtepp)
   4-Hydroxybenzyl Ketoprofen [cytosol] -> 4-Hydroxybenzyl Ketoprofen [periplasm]

92. 4-Hydroxybenzyl Ketoprofen diffusion extracellular to periplasm (4OH_KPtex)
   4-Hydroxybenzyl Ketoprofen [extracellular space] <-> 4-Hydroxybenzyl Ketoprofen [periplasm]

93. 4-Hydroxy Levamisole Glucuronide diffusion extracellular to periplasm (4OH_LEVOLE_GLCtex)
   4-Hydroxy Levamisole Glucuronide [extracellular space] <-> 4-Hydroxy Levamisole Glucuronide [periplasm]

94. Glucuronate transport in via proton symport 4-Hydroxy Levamisole Glucuronide, periplasmatic (4OH_LEVOLE_GLCt2pp)
   4-Hydroxy Levamisole Glucuronide [periplasm] + H+ [periplasm] -> 4-Hydroxy Levamisole Glucuronide [cytosol] + H+ [cytosol]

95. beta-glucuronidase reaction product export 4-Hydroxy Levamisole (M1), periplasmatic (4OH_LEVOLEtepp)
   4-Hydroxy Levamisole (M1) [cytosol] -> 4-Hydroxy Levamisole (M1) [periplasm]

96. 4-Hydroxy Levamisole (M1) diffusion extracellular to periplasm (4OH_LEVOLEtex)
   4-Hydroxy Levamisole (M1) [extracellular space] <-> 4-Hydroxy Levamisole (M1) [periplasm]

97. 4-Hydroxymethamphetamine Glucuronide diffusion extracellular to periplasm (4OH_METH_GLCtex)
   4-Hydroxymethamphetamine Glucuronide [extracellular space] <-> 4-Hydroxymethamphetamine Glucuronide [periplasm]

98. Glucuronate transport in via proton symport 4-Hydroxymethamphetamine Glucuronide, periplasmatic (4OH_METH_GLCt2pp)
   4-Hydroxymethamphetamine Glucuronide [periplasm] + H+ [periplasm] -> 4-Hydroxymethamphetamine Glucuronide [cytosol] + H+ [cytosol]

99. beta-glucuronidase reaction product export 4-Hydroxymethamphetamine, periplasmatic (4OH_METHtepp)
   4-Hydroxymethamphetamine [cytosol] -> 4-Hydroxymethamphetamine [periplasm]

100. 4-Hydroxymethamphetamine diffusion extracellular to periplasm (4OH_METHtex)
   4-Hydroxymethamphetamine [extracellular space] <-> 4-Hydroxymethamphetamine [periplasm]

101. 4-Hydroxypropranolol Glucuronide diffusion extracellular to periplasm (4OH_PROPL_GLCtex)
   4-Hydroxypropranolol Glucuronide [extracellular space] <-> 4-Hydroxypropranolol Glucuronide [periplasm]

102. Glucuronate transport in via proton symport 4-Hydroxypropranolol Glucuronide, periplasmatic (4OH_PROPL_GLCt2pp)
   4-Hydroxypropranolol Glucuronide [periplasm] + H+ [periplasm] -> 4-Hydroxypropranolol Glucuronide [cytosol] + H+ [cytosol]

103. beta-glucuronidase reaction product export 4-Hydroxypropanolol, periplasmatic (4OH_PROPLtepp)
   4-Hydroxypropanolol [cytosol] -> 4-Hydroxypropanolol [periplasm]

104. 4-Hydroxypropanolol diffusion extracellular to periplasm (4OH_PROPLtex)
   4-Hydroxypropanolol [extracellular space] <-> 4-Hydroxypropanolol [periplasm]

105. 4-Hydroxy Triazolam Glucuronide diffusion extracellular to periplasm (4OH_TRZ_GLCtex)
   4-Hydroxy Triazolam Glucuronide [extracellular space] <-> 4-Hydroxy Triazolam Glucuronide [periplasm]

106. Glucuronate transport in via proton symport 4-Hydroxy Triazolam Glucuronide, periplasmatic (4OH_TRZ_GLCt2pp)
   4-Hydroxy Triazolam Glucuronide [periplasm] + H+ [periplasm] -> 4-Hydroxy Triazolam Glucuronide [cytosol] + H+ [cytosol]

107. beta-glucuronidase reaction product export 4-Hydroxytriazolam, periplasmatic (4OH_TRZtepp)
   4-Hydroxytriazolam [cytosol] -> 4-Hydroxytriazolam [periplasm]

108. 4-Hydroxytriazolam diffusion extracellular to periplasm (4OH_TRZtex)
   4-Hydroxytriazolam [extracellular space] <-> 4-Hydroxytriazolam [periplasm]

109. 4-Hydroxyvoriconazole Glucuronide diffusion extracellular to periplasm (4OH_VCZ_GLCtex)
   4-Hydroxyvoriconazole Glucuronide [extracellular space] <-> 4-Hydroxyvoriconazole Glucuronide [periplasm]

110. Glucuronate transport in via proton symport 4-Hydroxyvoriconazole Glucuronide, periplasmatic (4OH_VCZ_GLCt2pp)
   4-Hydroxyvoriconazole Glucuronide [periplasm] + H+ [periplasm] -> 4-Hydroxyvoriconazole Glucuronide [cytosol] + H+ [cytosol]

111. beta-glucuronidase reaction product export 4-Hydroxyvoriconazole, periplasmatic (4OH_VCZtepp)
   4-Hydroxyvoriconazole [cytosol] -> 4-Hydroxyvoriconazole [periplasm]

112. 4-Hydroxyvoriconazole diffusion extracellular to periplasm (4OH_VCZtex)
   4-Hydroxyvoriconazole [extracellular space] <-> 4-Hydroxyvoriconazole [periplasm]

113. 5-aminosalicylic acid (Mesalamine) diffusion extracellular to periplasm (5ASAtex)
   5-Aminosalicylic Acid (Mesalamine) [extracellular space] <-> 5-Aminosalicylic Acid (Mesalamine) [periplasm]

114. 5-aminosalicylic acid permease, periplasmatic (5ASAppp)
   5-Aminosalicylic Acid (Mesalamine) [periplasm] <-> 5-Aminosalicylic Acid (Mesalamine) [cytosol]

115. 5-Fluorouracil diffusion extracellular to periplasm (5FURAtex)
   5-Fluorouracil [extracellular space] <-> 5-Fluorouracil [periplasm]

116. 5-Fluorouracil transport via Faciliated Diffusion, periplasmatic (5FURAtpp)
   5-Fluorouracil [periplasm] <-> 5-Fluorouracil [cytosol]

117. 5-Methyltetrahydrofolate diffusion extracellular to periplasm (5MTHFtex)
   5-Methyltetrahydrofolate [extracellular space] <-> 5-Methyltetrahydrofolate [periplasm]

118. 5-hydroxy-fluvastatin-glucuronide diffusion extracellular to periplasm (5OHFVSGLUtex)
   5-hydroxy-fluvastatin-glucuronide [extracellular space] <-> 5-hydroxy-fluvastatin-glucuronide [periplasm]

119. Glucuronate transport in via proton symport 5-hydroxy-fluvastatin-glucuronide, periplasmatic (5OHFVSGLUt2pp)
   5-hydroxy-fluvastatin-glucuronide [periplasm] + H+ [periplasm] -> 5-hydroxy-fluvastatin-glucuronide [cytosol] + H+ [cytosol]

120. beta-glucuronidase reaction product export 5-hydroxy-fluvastatin, periplasmatic (5OHFVStepp)
   5-hydroxy-fluvastatin [cytosol] -> 5-hydroxy-fluvastatin [periplasm]

121. 5-hydroxy-fluvastatin diffusion extracellular to periplasm (5OHFVStex)
   5-hydroxy-fluvastatin [extracellular space] <-> 5-hydroxy-fluvastatin [periplasm]

122. 5-Hydroxy-Sulfapyridine-O-Glucuronide diffusion extracellular to periplasm (5OH_SULFP_GLCtex)
   5-Hydroxy-Sulfapyridine-O-Glucuronide [extracellular space] <-> 5-Hydroxy-Sulfapyridine-O-Glucuronide [periplasm]

123. Glucuronate transport in via proton symport 5-Hydroxy-Sulfapyridine-O-Glucuronide, periplasmatic (5OH_SULFP_GLCt2pp)
   5-Hydroxy-Sulfapyridine-O-Glucuronide [periplasm] + H+ [periplasm] -> 5-Hydroxy-Sulfapyridine-O-Glucuronide [cytosol] + H+ [cytosol]

124. beta-glucuronidase reaction product export 5-Hydroxy-Sulfapyridine, periplasmatic (5OH_SULFPtepp)
   5-Hydroxy-Sulfapyridine [cytosol] -> 5-Hydroxy-Sulfapyridine [periplasm]

125. 5-Hydroxy-Sulfapyridine diffusion extracellular to periplasm (5OH_SULFPtex)
   5-Hydroxy-Sulfapyridine [extracellular space] <-> 5-Hydroxy-Sulfapyridine [periplasm]

126. 6-beta-OH-gliclazide-glucuronide diffusion extracellular to periplasm (6BHGLZGLCtex)
   6-beta-OH-gliclazide-glucuronide [extracellular space] <-> 6-beta-OH-gliclazide-glucuronide [periplasm]

127. Glucuronate transport in via proton symport 6-beta-OH-gliclazide-glucuronide, periplasmatic (6BHGLZGLCt2pp)
   6-beta-OH-gliclazide-glucuronide [periplasm] + H+ [periplasm] -> 6-beta-OH-gliclazide-glucuronide [cytosol] + H+ [cytosol]

128. beta-glucuronidase reaction product export 6-beta-OH-gliclazide, periplasmatic (6BHGLZtepp)
   6-beta-OH-gliclazide [cytosol] -> 6-beta-OH-gliclazide [periplasm]

129. 6-beta-OH-gliclazide diffusion extracellular to periplasm (6BHGLZtex)
   6-beta-OH-gliclazide [extracellular space] <-> 6-beta-OH-gliclazide [periplasm]

130. 6-hydroxy-fluvastatin-glucuronide diffusion extracellular to periplasm (6OHFVSGLUtex)
   6-hydroxy-fluvastatin-glucuronide [extracellular space] <-> 6-hydroxy-fluvastatin-glucuronide [periplasm]

131. Glucuronate transport in via proton symport 6-hydroxy-fluvastatin-glucuronide, periplasmatic (6OHFVSGLUt2pp)
   6-hydroxy-fluvastatin-glucuronide [periplasm] + H+ [periplasm] -> 6-hydroxy-fluvastatin-glucuronide [cytosol] + H+ [cytosol]

132. beta-glucuronidase reaction product export 6-hydroxy-fluvastatin, periplasmatic (6OHFVStepp)
   6-hydroxy-fluvastatin [cytosol] -> 6-hydroxy-fluvastatin [periplasm]

133. 6-hydroxy-fluvastatin diffusion extracellular to periplasm (6OHFVStex)
   6-hydroxy-fluvastatin [extracellular space] <-> 6-hydroxy-fluvastatin [periplasm]

134. 7-Aminoclonazepam diffusion extracellular to periplasm (7A_CZPtex)
   7-Aminoclonazepam [extracellular space] <-> 7-Aminoclonazepam [periplasm]

135. 7-beta-OH-gliclazide-glucuronide diffusion extracellular to periplasm (7BHGLZGLCtex)
   7-beta-OH-gliclazide-glucuronide [extracellular space] <-> 7-beta-OH-gliclazide-glucuronide [periplasm]

136. Glucuronate transport in via proton symport (in),7-beta-OH-gliclazide-glucuronide, periplasmatic (7BHGLZGLCt2pp)
   7-beta-OH-gliclazide-glucuronide [periplasm] + H+ [periplasm] -> 7-beta-OH-gliclazide-glucuronide [cytosol] + H+ [cytosol]

137. beta-glucuronidase reaction product export,7-beta-OH-gliclazide, periplasmatic (7BHGLZtepp)
   7-beta-OH-gliclazide [cytosol] -> 7-beta-OH-gliclazide [periplasm]

138. 7-beta-OH-gliclazide diffusion extracellular to periplasm (7BHGLZtex)
   7-beta-OH-gliclazide [extracellular space] <-> 7-beta-OH-gliclazide [periplasm]

139. 7-Dehydrochenodeoxycholate diffusion extracellular to periplasm (7DHCDCHOLtex)
   7-Dehydrochenodeoxycholate [extracellular space] <-> 7-Dehydrochenodeoxycholate [periplasm]

140. 3alpha,12alpha-Dihydroxy-7-oxo-5beta-cholanate diffusion extracellular to periplasm (7OCHOLATEtex)
   3alpha,12alpha-Dihydroxy-7-oxo-5beta-cholanate [extracellular space] <-> 3alpha,12alpha-Dihydroxy-7-oxo-5beta-cholanate [periplasm]

141. Bile acid transport, 7-Dehydrocholate, periplasmatic (BIACt4pp)
   3alpha,12alpha-Dihydroxy-7-oxo-5beta-cholanate [periplasm] + H+ [periplasm] <-> 3alpha,12alpha-Dihydroxy-7-oxo-5beta-cholanate [cytosol] + H+ [cytosol]

142. 7-hydroxy-Efavirenz Glucuronide diffusion extracellular to periplasm (7OH_EFV_GLCtex)
   7-hydroxy-Efavirenz Glucuronide [extracellular space] <-> 7-hydroxy-Efavirenz Glucuronide [periplasm]

143. Glucuronate transport in via proton symport 7-hydroxy-Efavirenz Glucuronide, periplasmatic (7OH_EFV_GLCt2pp)
   7-hydroxy-Efavirenz Glucuronide [periplasm] + H+ [periplasm] -> 7-hydroxy-Efavirenz Glucuronide [cytosol] + H+ [cytosol]

144. beta-glucuronidase reaction product export 7-hydroxy-Efavirenz, periplasmatic (7OH_EFVtepp)
   7-hydroxy-Efavirenz [cytosol] -> 7-hydroxy-Efavirenz [periplasm]

145. 7-hydroxy-Efavirenz diffusion extracellular to periplasm (7OH_EFVtex)
   7-hydroxy-Efavirenz [extracellular space] <-> 7-hydroxy-Efavirenz [periplasm]

146. 8,14-Dihydroxyefavirenz Glucuronide diffusion extracellular to periplasm (814DIOH_EFV_GLCtex)
   8,14-Dihydroxyefavirenz Glucuronide [extracellular space] <-> 8,14-Dihydroxyefavirenz Glucuronide [periplasm]

147. Glucuronate transport in via proton symport 8 14-Dihydroxyefavirenz Glucuronide, periplasmatic (814DIOH_EFV_GLCt2pp)
   8,14-Dihydroxyefavirenz Glucuronide [periplasm] + H+ [periplasm] -> 8,14-Dihydroxyefavirenz Glucuronide [cytosol] + H+ [cytosol]

148. beta-glucuronidase reaction product export 8 14-Dihydroxyefavirenz, periplasmatic (814DIOH_EFVtepp)
   8,14-Dihydroxyefavirenz [cytosol] -> 8,14-Dihydroxyefavirenz [periplasm]

149. 8,14-Dihydroxyefavirenz diffusion extracellular to periplasm (814DIOH_EFVtex)
   8,14-Dihydroxyefavirenz [extracellular space] <-> 8,14-Dihydroxyefavirenz [periplasm]

150. 8-hydroxy-Efavirenz Glucuronide diffusion extracellular to periplasm (8OH_EFV_GLCtex)
   8-hydroxy-Efavirenz Glucuronide [extracellular space] <-> 8-hydroxy-Efavirenz Glucuronide [periplasm]

151. Glucuronate transport in via proton symport 8-hydroxy-Efavirenz Glucuronide, periplasmatic (8OH_EFV_GLCt2pp)
   8-hydroxy-Efavirenz Glucuronide [periplasm] + H+ [periplasm] -> 8-hydroxy-Efavirenz Glucuronide [cytosol] + H+ [cytosol]

152. beta-glucuronidase reaction product export 8-hydroxy-Efavirenz, periplasmatic (8OH_EFVtepp)
   8-hydroxy-Efavirenz [cytosol] -> 8-hydroxy-Efavirenz [periplasm]

153. 8-hydroxy-Efavirenz diffusion extracellular to periplasm (8OH_EFVtex)
   8-hydroxy-Efavirenz [extracellular space] <-> 8-hydroxy-Efavirenz [periplasm]

154. N-Acetyl-5-Aminosalicylic Acid permease, periplasmatic (AC5ASAppp)
   N-Acetyl-5-Aminosalicylic Acid [cytosol] <-> N-Acetyl-5-Aminosalicylic Acid [periplasm]

155. N-Acetyl-5-Aminosalicylic Acid diffusion extracellular to periplasm (AC5ASAtex)
   N-Acetyl-5-Aminosalicylic Acid [extracellular space] <-> N-Acetyl-5-Aminosalicylic Acid [periplasm]

156. acetoacetate diffusion extracellular to periplasm (ACACtex)
   Acetoacetate [extracellular space] <-> Acetoacetate [periplasm]

157. Acetoacetate Transport via Proton Symport, periplasmatic (ACACt2pp)
   Acetoacetate [periplasm] + H+ [periplasm] <-> Acetoacetate [cytosol] + H+ [cytosol]

158. acetaldehyde diffusion extracellular to periplasm (ACALDtex)
   Acetaldehyde [extracellular space] <-> Acetaldehyde [periplasm]

159. Acetaldehyde Reversible Transport, periplasmatic (ACALDtpp)
   Acetaldehyde [periplasm] <-> Acetaldehyde [cytosol]

160. N-acetyl-D-glucosamine diffusion extracellular to periplasm (ACGAMtex)
   N-acetyl-D-glucosamine [extracellular space] <-> N-acetyl-D-glucosamine [periplasm]

161. N-Acetyl-D-glucosamine transport via PEP:Pyr PTS, periplasmatic (ACGAptspp)
   N-acetyl-D-glucosamine [periplasm] + Phosphoenolpyruvate [cytosol] -> N-acetyl-D-glucosamine 6-phosphate(2-) [cytosol] + Pyruvate [cytosol]

162. N-Acetylisoniazid permease, periplasmatic (ACISNZDppp)
   N-Acetylisoniazid [cytosol] <-> N-Acetylisoniazid [periplasm]

163. N-Acetylisoniazid diffusion extracellular to periplasm (ACISNZDtex)
   N-Acetylisoniazid [extracellular space] <-> N-Acetylisoniazid [periplasm]

164. Acetaminophen glucuronide diffusion extracellular to periplasm (ACMPGLUtex)
   Acetaminophen glucuronide [extracellular space] <-> Acetaminophen glucuronide [periplasm]

165. Glucuronate transport in via proton symport Acetaminophen glucuronide, periplasmatic (ACMPGLUt2pp)
   Acetaminophen glucuronide [periplasm] + H+ [periplasm] -> Acetaminophen glucuronide [cytosol] + H+ [cytosol]

166. Acetaminophen Glucuronide diffusion extracellular to periplasm (ACMP_GLCtex)
   Acetaminophen Glucuronide [extracellular space] <-> Acetaminophen Glucuronide [periplasm]

167. Glucuronate transport in via proton symport Acetaminophen Glucuronide, periplasmatic (ACMP_GLCt2pp)
   Acetaminophen Glucuronide [periplasm] + H+ [periplasm] -> Acetaminophen Glucuronide [cytosol] + H+ [cytosol]

168. beta-glucuronidase reaction product export Acetaminophen, periplasmatic (ACMPtepp)
   acetaminophen/ paracetamol [cytosol] -> acetaminophen/ paracetamol [periplasm]

169. acetaminophen/ paracetamol diffusion extracellular to periplasm (ACMPtex)
   acetaminophen/ paracetamol [extracellular space] <-> acetaminophen/ paracetamol [periplasm]

170. Acetyl 4-Aminobenzoylglycine Glucuronide diffusion extracellular to periplasm (AC_AMN_B_GLY_GLCtex)
   Acetyl 4-Aminobenzoylglycine Glucuronide [extracellular space] <-> Acetyl 4-Aminobenzoylglycine Glucuronide [periplasm]

171. Glucuronate transport in via proton symport Acetyl 4-Aminobenzoylglycine Glucuronide, periplasmatic (AC_AMN_B_GLY_GLCt2pp)
   Acetyl 4-Aminobenzoylglycine Glucuronide [periplasm] + H+ [periplasm] -> Acetyl 4-Aminobenzoylglycine Glucuronide [cytosol] + H+ [cytosol]

172. beta-glucuronidase reaction product export Acetyl 4-Aminobenzoylglycine, periplasmatic (AC_AMN_B_GLYtepp)
   Acetyl 4-Aminobenzoylglycine [cytosol] -> Acetyl 4-Aminobenzoylglycine [periplasm]

173. Acetyl 4-Aminobenzoylglycine diffusion extracellular to periplasm (AC_AMN_B_GLYtex)
   Acetyl 4-Aminobenzoylglycine [extracellular space] <-> Acetyl 4-Aminobenzoylglycine [periplasm]

174. acetate diffusion extracellular to periplasm (ACtex)
   Acetate [extracellular space] <-> Acetate [periplasm]

175. acetate transporter, periplasmatic (ACtrpp)
   Acetate [periplasm] <-> Acetate [cytosol]

176. Adenosine diffusion extracellular to periplasm (ADNtex)
   Adenosine [extracellular space] <-> Adenosine [periplasm]